One subsystem of AGORA2 Escherichia coli O104 H4 str 11 4632 C2, a genome-scale metabolic model of Escherichia coli O104 H4 str 11 4632 C2, version 2.01: 16 reactions and 18 genes.

- ATP + 5-Phospho-alpha-D-ribose 1-diphosphate => Diphosphate + 1-(5-Phosphoribosyl)-ATP in the cytosol. ATP phosphoribosyltransferase (EC 2.4.2.17), encoded by 1068618.3.4176_1.peg. MetaNetX MNXR68424.
- H2O + 1-(5-Phosphoribosyl)-ATP => H+ + Diphosphate + 1-(5-Phosphoribosyl)-AMP in the cytosol. phosphoribosyl-ATP pyrophosphatase (EC 3.6.1.31), encoded by 1068618.3.4183_5_4.peg. MetaNetX MNXR4426.
- H2O + 1-(5-Phosphoribosyl)-AMP => 1-(5-Phosphoribosyl)-5-[(5-phosphoribosylamino)methylideneamino]imidazole-4-carboxamide in the cytosol. phosphoribosyl-AMP cyclohydrolase (EC 3.5.4.19), encoded by 1068618.3.4183_5_4.peg. MetaNetX MNXR4424.
- 1-(5-Phosphoribosyl)-5-[(5-phosphoribosylamino)methylideneamino]imidazole-4-carboxamide <=> 5-[(5-phospho-1-deoxyribulos-1-ylamino)methylideneamino]-1-(5-phosphoribosyl)imidazole-4-carboxamide in the cytosol. 1-(5-phosphoribosyl)-5-[(5-phosphoribosylamino)methylideneamino)imidazole-4-carboxamide isomerase (EC 5.3.1.16), encoded by 1068618.3.4181_6.peg. MetaNetX MNXR4439.
- L-glutamine + 5-[(5-phospho-1-deoxyribulos-1-ylamino)methylideneamino]-1-(5-phosphoribosyl)imidazole-4-carboxamide => 5-Amino-1-(5-Phospho-D-ribosyl)imidazole-4-carboxamide + D-erythro-1-(Imidazol-4-yl)glycerol 3-phosphate + L-glutamate + H+ in the cytosol. Imidazole-glycerol-3-phosphate synthase (EC 2.4.2.-), encoded by 1068618.3.4180_7.peg. MetaNetX MNXR31741.
- D-erythro-1-(Imidazol-4-yl)glycerol 3-phosphate => H2O + 3-(Imidazol-4-yl)-2-oxopropyl phosphate in the cytosol. imidazoleglycerol-phosphate dehydratase (EC 4.2.1.19), encoded by 1068618.3.4179_11_8.peg. MetaNetX MNXR3090.
- 2-Oxoglutarate + L-Histidinol phosphate <=> L-glutamate + 3-(Imidazol-4-yl)-2-oxopropyl phosphate in the cytosol. Histidinol-phosphate aminotransferase (EC 2.6.1.9), encoded by 1068618.3.4178_9.peg. MetaNetX MNXR31722.
- N-Formimidoyl-L-glutamate + H2O + H+ => Formamide + L-glutamate in the cytosol. formimidoylglutamase (EC 3.5.3.8), encoded by EULG_RS19345. MetaNetX MNXR33152.
- H2O + L-Histidinol phosphate => L-Histidinol + phosphate in the cytosol. histidinol-phosphatase (EC 3.1.3.15), encoded by 1068618.3.4179_11_8.peg. MetaNetX MNXR2969.
- H2O + L-Histidinol + 2 NAD+ => 3 H+ + L-histidine + 2 NADH in the cytosol. histidinol dehydrogenase (EC 1.1.1.23), encoded by 1068618.3.4177_15.peg. MetaNetX MNXR2968.
- H+ + L-histidine => CO2 + Histamine in the cytosol. Histidine Decarboxylase (EC 4.1.1.22, 4.1.1.28), encoded by EULG_RS19600 or WP_001005579.1. Rhea 20843; KEGG R01167; MetaNetX MNXR100581.
- L-Histidinol + NAD+ <=> H+ + L-Histidinal + NADH in the cytosol. L-histidinol:NAD+ oxidoreductase, encoded by (WP_001386882.1 or EULG_RS05455) or (EULG_RS05455 or WP_001386882.1). MetaNetX MNXR58251.
- H2O + L-Histidinal + NAD+ => 2 H+ + L-histidine + NADH in the cytosol. L-histidinal:NAD+ oxidoreductase, encoded by (EULG_RS05455 or WP_001386882.1) or (EULG_RS05455 or WP_001386882.1). MetaNetX MNXR59227.
- H2O + imidazole-4-acetaldehyde + NAD+ => 2 H+ + imidazol-4-ylacetate + NADH in the cytosol. Imidazole Acetaldeyde Dehydrogenase (EC 1.2.1.3), encoded by WP_000183978.1 or WP_000115944.1 or WP_001075711.1 or WP_000153502.1. Rhea 31062; KEGG R04065; MetaNetX MNXR95745.
- H2O + Indole-3-acetamide => indole-3-acetate + Ammonium in the cytosol. iad[c] amidohydrolase (EC 3.5.1.4), encoded by EULG_RS16040. MetaNetX MNXR81679.
- H2O + N-Formyl-L-aspartate <=> L-aspartate + Formate in the cytosol. N-Formyl-L-aspartate amidohydrolase, encoded by EULG_RS07150.

Genes: 1068618.3.4176_1.peg, EULG_RS19345, EULG_RS19600, WP_001005579.1, 1068618.3.4177_15.peg, WP_001386882.1, EULG_RS05455, 1068618.3.4179_11_8.peg, 1068618.3.4178_9.peg, 1068618.3.4180_7.peg, WP_000183978.1, WP_000115944.1, WP_001075711.1, WP_000153502.1, EULG_RS16040, EULG_RS07150, 1068618.3.4183_5_4.peg, 1068618.3.4181_6.peg

Subsystem: Histidine metabolism